SRR22360838_bin.1 (ParkinsonLab/Chicken_microbiome): salinosporamide A biosynthesis
Organism: an organism or community that the file does not name
3 reactions and 1 gene.

reaction | equation | compartment | EC | gene rule | PMID
Deoxyguanosine:orthophosphate ribosyltransferase | Phosphate + Deoxyguanosine <-> Guanine + deoxyribose-1-phosphate | cytosol | 2.4.2.2, 2.4.2.4 | k141_7245_958_2 | -
deoxyuridine:orthophosphate 2-deoxy-D-ribosyltransferase | Phosphate + Deoxyuridine <-> Uracil + deoxyribose-1-phosphate | cytosol | 2.4.2.2, 2.4.2.4 | k141_7245_958_2 | -
Deoxyinosine:orthophosphate ribosyltransferase | Phosphate + Deoxyinosine <-> HYXN + deoxyribose-1-phosphate | cytosol | 2.4.2.2, 2.4.2.4 | k141_7245_958_2 | -